One subsystem of bg11-EX_photon_e:95.61-rnase_mutant_30Context_Model (extrevaro/e-merlin), a genome-scale metabolic model of an organism or community that the file does not name: 10 reactions and 84 genes.
The model file names no subsystems; reactions are grouped by the subsystem or pathway that their identifiers have in BiGG, VMH, KEGG or MetaCyc, so a group may be only a fragment of its pathway.

reaction | equation | compartment | EC | gene rule | PMID
Mehler reaction | H+ + NADPH + 0.5 O2 → H2O + NADP+ | cytosol | 1.6.3.2 | SGL_RS11685 and SGL_RS14955 | -
Cyclic Electron Flow | 2 H+ [cytosol] + Plastoquinone [thylakoid lumen] + 2 Reduced ferredoxin [cytosol] → Plastoquinol [thylakoid lumen] + 2 Oxidized ferredoxin [cytosol] | several | - | SGL_RS06050 | -
Ferredoxin---NADP+ reductase | H+ + NADP+ + 2 Reduced ferredoxin ⇌ NADPH + 2 Oxidized ferredoxin | cytosol | 1.18.1.2 | (SGL_RS06260 and SGL_RS08960 and SGL_RS11630) or (SGL_RS08960 and SGL_RS10530 and SGL_RS11630) or (SGL_RS08960 and SGL_RS11630 and SGL_RS12135) or (SGL_RS08960 and SGL_RS11630 and SGL_RS13450) | -
Photosystem I (plastocyanin) | 2 Plastocyanin(Cu+) [thylakoid lumen] + 2 Oxidized ferredoxin [cytosol] + 2 Light [cytosol] → 2 Plastocyanin(Cu2+) [thylakoid lumen] + 2 Reduced ferredoxin [cytosol] | several | - | (SGL_RS02435 and SGL_RS02560 and SGL_RS02600 and SGL_RS03975 and SGL_RS04090 and SGL_RS06050 and SGL_RS06305 and SGL_RS06310 and SGL_RS09805 and SGL_RS09810 and SGL_RS09960 and SGL_RS11240 and SGL_RS12620 and SGL_RS12695 and SGL_RS17820 and SGL_RS17825) or (SGL_RS02435 and SGL_RS02560 and SGL_RS03975 and SGL_RS04090 and SGL_RS06050 and SGL_RS06305 and SGL_RS06310 and SGL_RS09805 and SGL_RS09810 and SGL_RS09960 and SGL_RS11240 and SGL_RS12620 and SGL_RS12695 and SGL_RS17240 and SGL_RS17820 and SGL_RS17825) | -
Cytochrome b6/f complex | 2 H+ [cytosol] + Plastoquinol [thylakoid lumen] + 2 Plastocyanin(Cu2+) [thylakoid lumen] → 4 H+ [thylakoid lumen] + Plastoquinone [thylakoid lumen] + 2 Plastocyanin(Cu+) [thylakoid lumen] | several | - | SGL_RS03465 and SGL_RS04660 and SGL_RS05230 and SGL_RS05235 and SGL_RS05240 and SGL_RS05245 and SGL_RS05250 and SGL_RS05875 and SGL_RS07315 and SGL_RS07320 and SGL_RS07605 and SGL_RS08580 and SGL_RS08585 and SGL_RS08590 and SGL_RS10475 and SGL_RS10620 and SGL_RS12650 and SGL_RS13200 and SGL_RS13205 and SGL_RS13610 and SGL_RS16365 and SGL_RS17175 and SGL_RS17600 and SGL_RS18155 | -
Cytochrome c oxidase, synechocystis (2 protons) | 4 H+ [cytosol] + 2 Plastocyanin(Cu+) [thylakoid lumen] + 0.5 O2 [thylakoid lumen] → 2 H+ [thylakoid lumen] + 2 Plastocyanin(Cu2+) [thylakoid lumen] + H2O [thylakoid lumen] | several | - | (SGL_RS05540 and SGL_RS05545 and SGL_RS05550) or (SGL_RS05540 and SGL_RS05545 and SGL_RS09080) or (SGL_RS05540 and SGL_RS05550 and SGL_RS09075) or (SGL_RS05540 and SGL_RS09075 and SGL_RS09080) or (SGL_RS05545 and SGL_RS05550 and SGL_RS09865) or (SGL_RS05545 and SGL_RS09080 and SGL_RS09865) or (SGL_RS05550 and SGL_RS09075 and SGL_RS09865) or (SGL_RS09075 and SGL_RS09080 and SGL_RS09865) | -
Photosystem II | 2 H+ [cytosol] + Plastoquinone [thylakoid lumen] + H2O [thylakoid lumen] + 2 Light [cytosol] → 2 H+ [thylakoid lumen] + Plastoquinol [thylakoid lumen] + 0.5 O2 [thylakoid lumen] | several | - | SGL_RS01910 and SGL_RS02070 and SGL_RS02635 and SGL_RS02645 and SGL_RS03265 and SGL_RS04440 and SGL_RS04525 and SGL_RS04530 and SGL_RS04535 and SGL_RS04540 and SGL_RS04545 and SGL_RS07325 and SGL_RS07800 and SGL_RS08090 and SGL_RS08200 and SGL_RS08205 and SGL_RS09330 and SGL_RS10440 and SGL_RS11645 and SGL_RS11735 and SGL_RS11935 and SGL_RS12880 and SGL_RS13125 and SGL_RS14050 and SGL_RS14825 and SGL_RS16825 and SGL_RS18130 | -
Cytochrome oxidase bd (plastocianine-8  2 protons) (lumen) | Plastoquinol + 0.5 O2 → Plastoquinone + H2O | thylakoid lumen | - | SGL_RS05010 and SGL_RS05015 | -
Cytochrome b6/f complex | 2 H+ [cytosol] + 2 Ferricytochrome c6 [thylakoid lumen] + Plastoquinol [thylakoid lumen] → 4 H+ [thylakoid lumen] + 2 Ferrocytochrome c6 [thylakoid lumen] + Plastoquinone [thylakoid lumen] | several | - | SGL_RS03465 and SGL_RS04660 and SGL_RS05230 and SGL_RS05235 and SGL_RS05240 and SGL_RS05245 and SGL_RS05250 and SGL_RS05875 and SGL_RS07315 and SGL_RS07320 and SGL_RS07605 and SGL_RS08580 and SGL_RS08585 and SGL_RS08590 and SGL_RS10475 and SGL_RS10620 and SGL_RS12650 and SGL_RS13200 and SGL_RS13205 and SGL_RS13610 and SGL_RS16365 and SGL_RS17175 and SGL_RS17600 and SGL_RS18155 | -
Cytochrome c oxidase, synechocystis (2 protons) | 4 H+ [cytosol] + 2 Ferrocytochrome c6 [thylakoid lumen] + 0.5 O2 [thylakoid lumen] → 2 H+ [thylakoid lumen] + 2 Ferricytochrome c6 [thylakoid lumen] + H2O [thylakoid lumen] | several | - | (SGL_RS05540 and SGL_RS05545 and SGL_RS05550) or (SGL_RS05540 and SGL_RS05545 and SGL_RS09080) or (SGL_RS05540 and SGL_RS05550 and SGL_RS09075) or (SGL_RS05540 and SGL_RS09075 and SGL_RS09080) or (SGL_RS05545 and SGL_RS05550 and SGL_RS09865) or (SGL_RS05545 and SGL_RS09080 and SGL_RS09865) or (SGL_RS05550 and SGL_RS09075 and SGL_RS09865) or (SGL_RS09075 and SGL_RS09080 and SGL_RS09865) | -

Subsystem: Photosynthesis